Peptidoglycan biosynthesis in Carnobacterium maltaromaticum
Subsystem of Carnobacterium_maltaromaticum_S41_bc36__testmultiplegenomes.RAST.fbamodel (TheMEMOLab/SalmonMicrobialGenomeAtlas_SMGA), a genome-scale metabolic model of Carnobacterium maltaromaticum. It holds 7 reactions and 6 genes.
The model file names no subsystems; reactions are grouped by the subsystem or pathway that their identifiers have in BiGG, VMH, KEGG or MetaCyc, so a group may be only a fragment of its pathway.

reaction | equation | compartment | EC | gene rule | PMID
rxn03141_c0: UDP-N-acetylmuramoyl-L-alanyl-D-glutamyl-L-lysine:alanyl-D-alanine | ATP + Ala-Ala + UDP-N-acetylmuramoyl-L-alanyl-gamma-D-glutamyl-L-lysine → ADP + Phosphate + H+ + UDPMurAc(oyl-L-Ala-D-gamma-Glu-L-Lys-D-Ala-D-Ala) | cytosol_0 | 6.3.2.10 | Carnobacterium_maltaromaticum_S41_bc36__testmultiplegenomes.RAST.CDS.713 or Carnobacterium_maltaromaticum_S41_bc36__testmultiplegenomes.RAST.CDS.712 | -
rxn03903_c0: UDPMurAcoyl L Ala D gamma Glu L Lys D Ala D Ala undecaprenyl phosphate phospho N acetylmuramoyl pentapeptide transferase | Undecaprenylphosphate + UDPMurAc(oyl-L-Ala-D-gamma-Glu-L-Lys-D-Ala-D-Ala) ⇌ UMP + MurAc(oyl-L-Ala-D-gamma-Glu-L-Lys-D-Ala-D-Ala)-diphospho- undecaprenol | cytosol_0 | 2.7.8.13 | Carnobacterium_maltaromaticum_S41_bc36__testmultiplegenomes.RAST.CDS.1371 | -
rxn03904_c0: UDP N acetylmuramoyl L alanyl gamma D glutamyl meso 2 6 diaminopimeloyl D alanyl D alanine undecaprenyl phosphate phospho N acetylmuramoyl pentapeptide transferase | Undecaprenylphosphate + UDP-N-acetylmuramoyl-L-alanyl-D-glutamyl-6-carboxy-L-lysyl-D-alanyl- D-alanine ⇌ UMP + Undecaprenyl-diphospho-N-acetylmuramoyl-L-alanyl-D-glutamyl-meso-2-6-diaminopimeloyl-D-alanyl-D-alanine | cytosol_0 | 2.7.8.13 | Carnobacterium_maltaromaticum_S41_bc36__testmultiplegenomes.RAST.CDS.1371 | -
rxn03408_c0: UDP N acetyl D glucosamine undecaprenyl diphospho N acetylmuramoyl L alanyl gamma D glutamyl meso 2 6 diaminopimeloyl D alanyl D alanine 4 beta N acetylglucosaminlytransferase | UDP-N-acetylglucosamine + Undecaprenyl-diphospho-N-acetylmuramoyl-L-alanyl-D-glutamyl-meso-2-6-diaminopimeloyl-D-alanyl-D-alanine ⇌ UDP + Undecaprenyl-diphospho-N-acetylmuramoyl--N-acetylglucosamine-L-ala-D-glu-meso-2-6-diaminopimeloyl-D-ala-D-ala | cytosol_0 | 2.4.1.227 | Carnobacterium_maltaromaticum_S41_bc36__testmultiplegenomes.RAST.CDS.1373 | -
rxn03933_c0: UDP N acetyl D glucosamine N acetyl alpha D muramyloyl L Ala gamma D Glu L Lys D Ala D Ala diphosphoundecaprenol 4 beta N acetylglucosaminlytransferase | UDP-N-acetylglucosamine + MurAc(oyl-L-Ala-D-gamma-Glu-L-Lys-D-Ala-D-Ala)-diphospho- undecaprenol ⇌ UDP + Undecaprenyl-diphospho-N-acetylmuramoyl-(N-acetylglucosamine)-L-alanyl-gamma-D-glutamyl-L-lysyl-D-alanyl-D-alanine | cytosol_0 | 2.4.1.227 | Carnobacterium_maltaromaticum_S41_bc36__testmultiplegenomes.RAST.CDS.1373 | -
rxn03407_c0: Undecaprenyl diphospho N acetylmuramoyl N acetylglucosamine L alanyl gamma D glutamyl L lysyl D alanyl D alanine ammonia ligase ADP forming | ATP + NH3 + Undecaprenyl-diphospho-N-acetylmuramoyl-(N-acetylglucosamine)-L-alanyl-gamma-D-glutamyl-L-lysyl-D-alanyl-D-alanine → ADP + Phosphate + H+ + Undecaprenyl-diphospho-N-acetylmuramoyl-(N-acetylglucosamine)-L-alanyl-D-isoglutaminyl-L-lysyl-D-alanyl-D-alanine | cytosol_0 | 6.3.5.- | Carnobacterium_maltaromaticum_S41_bc36__testmultiplegenomes.RAST.CDS.2334 | -
rxn03901_c0: Undecaprenyl-diphosphate phosphohydrolase | H2O + Bactoprenyl diphosphate → Phosphate + 2 H+ + Undecaprenylphosphate | cytosol_0 | 3.6.1.27 | Carnobacterium_maltaromaticum_S41_bc36__testmultiplegenomes.RAST.CDS.829 | -

Genes: Carnobacterium_maltaromaticum_S41_bc36__testmultiplegenomes.RAST.CDS.1373, Carnobacterium_maltaromaticum_S41_bc36__testmultiplegenomes.RAST.CDS.1371, Carnobacterium_maltaromaticum_S41_bc36__testmultiplegenomes.RAST.CDS.2334, Carnobacterium_maltaromaticum_S41_bc36__testmultiplegenomes.RAST.CDS.713, Carnobacterium_maltaromaticum_S41_bc36__testmultiplegenomes.RAST.CDS.712, Carnobacterium_maltaromaticum_S41_bc36__testmultiplegenomes.RAST.CDS.829